KBase model GCF_000143165.1: Nicotinate and nicotinamide metabolism
Organism: Dehalogenimonas lykanthroporepellens BL-DC-9
8 reactions and 7 genes.
The model file names no subsystems; reactions are grouped by the subsystem or pathway that their identifiers have in BiGG, VMH, KEGG or MetaCyc, so a group may be only a fragment of its pathway.

- ATP + NAD <=> NADP + ADP + H+ in the cytosol. ATP:NAD+ 2'-phosphotransferase (EC 2.7.1.23), encoded by DEHLY_RS01795.
- O2 + L-Aspartate => H2O2 + H+ + Iminoaspartate in the cytosol. L-aspartate:oxygen oxidoreductase (EC 1.4.3.16), encoded by DEHLY_RS05585.
- Glycerone-phosphate + Iminoaspartate => 2 H2O + Phosphate + Quinolinate in the cytosol. glycerone phosphate:iminosuccinate alkyltransferase (cyclizing) (EC 2.5.1.72), encoded by DEHLY_RS00650.
- H+ + PRPP + Quinolinate => CO2 + PPi + Nicotinate ribonucleotide in the cytosol. Nicotinate-nucleotide:pyrophosphate phosphoribosyltransferase (carboxylating) (EC 2.4.2.19), encoded by DEHLY_RS05580.
- ATP + Nicotinate ribonucleotide <=> PPi + Deamido-NAD in the cytosol. ATP:nicotinamide-nucleotide adenylyltransferase (EC 2.7.7.1, 2.7.7.18), encoded by DEHLY_RS06700.
- H2O + ATP + L-Glutamine + Deamido-NAD => NAD + PPi + AMP + L-Glutamate + 2 H+ in the cytosol. Deamido-NAD+:L-glutamine amido-ligase (AMP-forming) (EC 6.3.5.1), encoded by DEHLY_RS03820.
- ATP + NH3 + Deamido-NAD => NAD + PPi + AMP + 2 H+ in the cytosol. deamido-NAD+:ammonia ligase (AMP-forming) (EC 6.3.1.5, 6.3.5.1), encoded by DEHLY_RS03820.
- PPi + Nicotinate ribonucleotide <=> PRPP + Niacin in the cytosol. Nicotinate D-ribonucleotide:diphosphate phosphoribosyltransferase (EC 2.4.2.11), encoded by DEHLY_RS07120.